A KEGG organism pathway
Organism: Bacillus velezensis TrigoCor1448 (Prokaryotes > Bacteria > Bacilli > Bacillus)
Genes are placed on KEGG's reference pathway by orthology. The organism may not use every step.

[Genes]
AJ82_13975: recombinase RecJ [K07462; EC 3.1.-.-]
AJ82_18920: single-stranded DNA-binding protein [K03111]
AJ82_21410: single-stranded DNA-binding protein [K03111]
AJ82_00020: recombinase RecF [K03629]
AJ82_13325: DNA recombination protein RecO [K03584]
AJ82_00155: recombinase RecR [K06187]
AJ82_09530: hypothetical protein [K03553]
AJ82_14770: DNA polymerase I [K02335; EC 2.7.7.7]
AJ82_14045: ATP-dependent DNA helicase RuvA [K03550]
AJ82_14040: ATP-dependent DNA helicase RuvB [K03551; EC 5.6.2.4]
AJ82_08985: ATP-dependent DNA helicase [K03655; EC 5.6.2.4]
AJ82_13885: hypothetical protein [K03581; EC 3.1.11.5]
dnaE (AJ82_14905): DNA polymerase III DnaE [K02337; EC 2.7.7.7]
polC (AJ82_09350): DNA polymerase III PolC [K03763; EC 2.7.7.7]
AJ82_00010: DNA polymerase III subunit beta [K02338; EC 2.7.7.7]
AJ82_00145: DNA polymerase III subunit gamma/tau [K02343; EC 2.7.7.7]
AJ82_00230: DNA polymerase III subunit delta' [K02341; EC 2.7.7.7]
AJ82_08905: primosomal protein N' [K04066; EC 5.6.2.4]

The pathway described above: Homologous recombination - Bacillus velezensis TrigoCor1448
KEGG pathway bamt03440
Class: Genetic Information Processing > Replication and repair

Homologous recombination (HR) is essential for the accurate repair of DNA double-strand breaks (DSBs), potentially lethal lesions. HR takes place in the late S-G2 phase of the cell cycle and involves the generation of a single-stranded region of DNA, followed by strand invasion, formation of a Holliday junction, DNA synthesis using the intact strand as a template, branch migration and resolution. It is investigated that RecA/Rad51 family proteins play a central role. The breast cancer susceptibility protein Brca2 and the RecQ helicase BLM (Bloom syndrome mutated) are tumor suppressors that maintain genome integrity, at least in part, through HR.
